One subsystem of Path2Models BMID000000141517, a genome-scale metabolic model of Francisella tularensis subsp. novicida (strain U112): 2 reactions and 1 gene.
The model assigns no subsystems; reactions are grouped by the KEGG pathway of their KEGG reaction, so a group may be only a fragment of its pathway. Arrows are two-way because the pipeline did not curate directions.

- H(+) + NADH(2-) + 1-naphthaldehyde <=> (1-naphthyl)methanol + NAD(+) in the intracellular. 1-hydroxymethylnaphthalene:NAD+ oxidoreductase (EC 1.1.1.1), encoded by FTN_0409.
- H(+) + NADH(2-) + 2-naphthaldehyde <=> (2-naphthyl)methanol + NAD(+) in the intracellular. (2-naphthyl)methanol:NAD+ oxidoreductase (EC 1.1.1.1, 1.1.1.90), encoded by FTN_0409.

Subsystem: Naphthalene degradation